A KEGG organism pathway
Organism: Acidovorax sp. 1608163 (Prokaryotes > Bacteria > Betaproteobacteria > Acidovorax)
Derived from the reference map by orthology, which does not show that the pathway is active here.
Only part of this genome's gene assignments is listed here.

Reaction sequence 1
Step 1: Cob(II)yrinate a,c diamide => Adenosyl cobyrinate a,c diamide. 2 ATP + 2 Cob(II)yrinate a,c diamide + [Reduced NADPH---hemoprotein reductase] <=> 2 Triphosphate + 2 Adenosyl cobyrinate a,c diamide + [Oxidized NADPH---hemoprotein reductase] (R12184, EC 2.5.1.17). Catalysed by cob(I)alamin adenosyltransferase: EAG14_21380; cob(I)alamin adenosyltransferase: cobO (EAG14_08060).
Step 2: Adenosyl cobyrinate a,c diamide => Adenosyl cobyrinate hexaamide. Adenosyl cobyrinate a,c diamide + 4 L-Glutamine + 4 ATP + 4 H2O <=> Adenosyl cobyrinate hexaamide + 4 L-Glutamate + 4 Orthophosphate + 4 ADP (R05225, EC 6.3.5.10). Catalysed by adenosylcobyric acid synthase: EAG14_08340.
Step 3: Adenosyl cobyrinate hexaamide => Adenosyl cobinamide. ATP + Adenosyl cobyrinate hexaamide + (R)-1-Aminopropan-2-ol <=> ADP + Orthophosphate + Adenosyl cobinamide (R07302, EC 6.3.1.10). Catalysed by adenosylcobinamide-phosphate synthase: cobD (EAG14_08320), EAG14_14875.
Step 4: Adenosyl cobinamide => Adenosyl cobinamide phosphate. Adenosyl cobinamide + ATP <=> Adenosyl cobinamide phosphate + ADP (R05221, EC 2.7.1.156). Catalysed by adenosylcobinamide kinase / adenosylcobinamide-phosphate guanylyltransferase: EAG14_08040. Alternatively: Adenosyl cobinamide + GTP <=> Adenosyl cobinamide phosphate + GDP (R06558, EC 2.7.1.156). Catalysed by adenosylcobinamide kinase / adenosylcobinamide-phosphate guanylyltransferase: EAG14_08040.
Alternative to steps 3-4: Adenosyl cobyrinate hexaamide => Adenosyl cobinamide phosphate. Adenosyl cobyrinate hexaamide + D-1-Aminopropan-2-ol O-phosphate + ATP <=> Adenosyl cobinamide phosphate + ADP + Orthophosphate (R06529, EC 6.3.1.10). Catalysed by adenosylcobinamide-phosphate synthase: cobD, EAG14_14875.
Step 5: Adenosyl cobinamide phosphate => Adenosine-GDP-cobinamide. Adenosyl cobinamide phosphate + GTP <=> Adenosine-GDP-cobinamide + Diphosphate (R05222, EC 2.7.7.62). Catalysed by adenosylcobinamide kinase / adenosylcobinamide-phosphate guanylyltransferase: EAG14_08040.
Step 6: New starting compound: Dimethylbenzimidazole => N1-(5-Phospho-alpha-D-ribosyl)-5,6-dimethylbenzimidazole. Nicotinate D-ribonucleotide + Dimethylbenzimidazole <=> Nicotinate + N1-(5-Phospho-alpha-D-ribosyl)-5,6-dimethylbenzimidazole + H+ (R04148, EC 2.4.2.21). Catalysed by nicotinate-nucleotide--dimethylbenzimidazole phosphoribosyltransferase: cobT (EAG14_08345).
Step 7: N1-(5-Phospho-alpha-D-ribosyl)-5,6-dimethylbenzimidazole => alpha-Ribazole. N1-(5-Phospho-alpha-D-ribosyl)-5,6-dimethylbenzimidazole + H2O <=> alpha-Ribazole + Orthophosphate (R04594, EC 3.1.3.73). Catalysed by alpha-ribazole phosphatase: EAG14_18020.
Step 8: Adenosine-GDP-cobinamide + alpha-Ribazole => Cobamide coenzyme. Cobamide coenzyme + GMP <=> Adenosine-GDP-cobinamide + alpha-Ribazole (R05223, EC 2.7.8.26). Catalysed by adenosylcobinamide-GDP ribazoletransferase: cobS (EAG14_18015).

Reaction sequence 2 (genes listed for only part of it)
Step 1: L-Glutamate => L-Glutamyl-tRNA(Glu). tRNA(Glu) + L-Glutamate + ATP <=> L-Glutamyl-tRNA(Glu) + Diphosphate + AMP (R05578, EC 6.1.1.17). Catalysed by glutamyl-tRNA synthetase: EAG14_07415.
Step 2: L-Glutamyl-tRNA(Glu) => (S)-4-Amino-5-oxopentanoate. L-Glutamyl-tRNA(Glu) + NADPH + H+ <=> (S)-4-Amino-5-oxopentanoate + tRNA(Glu) + NADP+ (R04109, EC 1.2.1.70). Catalysed by glutamyl-tRNA reductase: EAG14_17190.
Step 3: (S)-4-Amino-5-oxopentanoate => 5-Aminolevulinate. 5-Aminolevulinate <=> (S)-4-Amino-5-oxopentanoate (R02272, EC 5.4.3.8). Catalysed by glutamate-1-semialdehyde 2,1-aminomutase: hemL (EAG14_17085).
Step 4: 5-Aminolevulinate => Porphobilinogen. 2 5-Aminolevulinate <=> Porphobilinogen + 2 H2O (R00036, EC 4.2.1.24). Catalysed by porphobilinogen synthase: hemB (EAG14_20225).
Step 5: Porphobilinogen => Hydroxymethylbilane. 4 Porphobilinogen + H2O <=> Hydroxymethylbilane + 4 Ammonia (R00084, EC 2.5.1.61). Catalysed by hydroxymethylbilane synthase: EAG14_13325.
Step 6: Hydroxymethylbilane => Uroporphyrinogen III. Hydroxymethylbilane <=> Uroporphyrinogen III + H2O (R03165, EC 4.2.1.75). Catalysed by uroporphyrinogen-III synthase: EAG14_13330.
Step 7: Uroporphyrinogen III => Coproporphyrinogen III. Uroporphyrinogen III <=> Coproporphyrinogen III + 4 CO2 (R03197, EC 4.1.1.37). Catalysed by uroporphyrinogen decarboxylase: EAG14_02485.
Step 8: Coproporphyrinogen III => Protoporphyrinogen IX. Coproporphyrinogen III + Oxygen <=> Protoporphyrinogen IX + 2 CO2 + 2 H2O (R03220, EC 1.3.3.3). Catalysed by coproporphyrinogen III oxidase: EAG14_09300.
Step 9: Protoporphyrinogen IX => Protoporphyrin. Reaction R03222 or R09489 or R12605.
Step 10: Protoporphyrin => Heme. Protoporphyrin + Fe2+ <=> Heme + 2 H+ (R00310, EC 4.98.1.1). Catalysed by protoporphyrin/coproporphyrin ferrochelatase: EAG14_07650.

Reaction sequence 3 (genes listed for only part of it)
Step 1: Uroporphyrinogen III => Precorrin 2. 2 S-Adenosyl-L-methionine + Uroporphyrinogen III <=> 2 S-Adenosyl-L-homocysteine + Precorrin 2 (R03194, EC 2.1.1.107). Catalysed by uroporphyrin-III C-methyltransferase: cobA (EAG14_12795); uroporphyrin-III C-methyltransferase: EAG14_13335.
Step 2: Precorrin 2 => Sirohydrochlorin. Reaction R03947.
Step 3: Sirohydrochlorin => Cobalt-sirohydrochlorin. Sirohydrochlorin + Cobalt ion <=> Cobalt-sirohydrochlorin + 2 H+ (R05807, EC 4.99.1.3). Catalysed by sirohydrochlorin cobaltochelatase: EAG14_09395, EAG14_21790.
Step 4: Cobalt-sirohydrochlorin => Cobalt-factor III. Cobalt-sirohydrochlorin + S-Adenosyl-L-methionine <=> Cobalt-factor III + S-Adenosyl-L-homocysteine (R05808, EC 2.1.1.151). Catalysed by precorrin-2/cobalt-factor-2 C20-methyltransferase: cobI (EAG14_21770).
Step 5: Cobalt-factor III => Cobalt-precorrin 4. S-Adenosyl-L-methionine + Cobalt-factor III + Reduced acceptor <=> S-Adenosyl-L-homocysteine + Cobalt-precorrin 4 + Acceptor (R11580, EC 2.1.1.272). Catalysed by precorrin-3B C17-methyltransferase / cobalt-factor III methyltransferase: cobJ (EAG14_21750).
Step 6: Cobalt-precorrin 4 => Cobalt-precorrin 5A. Cobalt-precorrin 4 + S-Adenosyl-L-methionine <=> Cobalt-precorrin 5A + S-Adenosyl-L-homocysteine (R05810, EC 2.1.1.271). Catalysed by precorrin-4/cobalt-precorrin-4 C11-methyltransferase: cobM (EAG14_21795).
Step 7: Cobalt-precorrin 5A => Cobalt-precorrin 5B. Cobalt-precorrin 5A + H2O <=> Cobalt-precorrin 5B + Acetaldehyde (R07772, EC 3.7.1.12). Catalysed by cobalt-precorrin 5A hydrolase: EAG14_21760, EAG14_21765.
Step 8: Cobalt-precorrin 5B => Cobalt-precorrin 6. Cobalt-precorrin 5B + S-Adenosyl-L-methionine <=> Cobalt-precorrin 6 + S-Adenosyl-L-homocysteine (R07773, EC 2.1.1.195). Catalysed by cobalt-precorrin-5B (C1)-methyltransferase: EAG14_21780.
Step 9: Cobalt-precorrin 6 => Cobalt-dihydro-precorrin 6. Reaction R05812.
Step 10: Cobalt-dihydro-precorrin 6 => Cobalt-precorrin 7. Cobalt-dihydro-precorrin 6 + S-Adenosyl-L-methionine <=> Cobalt-precorrin 7 + S-Adenosyl-L-homocysteine + CO2 (R07774, EC 2.1.1.196). Catalysed by precorrin-6B C5,15-methyltransferase / cobalt-precorrin-6B C5,C15-methyltransferase: cbiE (EAG14_21775).
Step 11: Cobalt-precorrin 7 => Cobalt-precorrin 8. Cobalt-precorrin 7 + S-Adenosyl-L-methionine <=> Cobalt-precorrin 8 + S-Adenosyl-L-homocysteine (R07775, EC 2.1.1.289). Catalysed by precorrin-6B C5,15-methyltransferase / cobalt-precorrin-6B C5,C15-methyltransferase: cbiE.
Step 12: Cobalt-precorrin 8 <=> Cobyrinate (R05814, EC 5.4.99.60). Catalysed by precorrin-8X/cobalt-precorrin-8 methylmutase: EAG14_21785.
Step 13: Cobyrinate => Cob(II)yrinate a,c diamide. Cobyrinate + 2 L-Glutamine + 2 ATP + 2 H2O <=> Cob(II)yrinate a,c diamide + 2 L-Glutamate + 2 ADP + 2 Orthophosphate (R05815, EC 6.3.5.11). Catalysed by cobyrinic acid a,c-diamide synthase: EAG14_08035.

Reaction sequence 4 (genes listed for only part of it)
Step 1: Uroporphyrinogen III => Precorrin 2. Reaction R03194 (cobA, EAG14_13335), as in step 1 of reaction sequence 3.
Step 2: Precorrin 2 => Precorrin 3A. S-Adenosyl-L-methionine + Precorrin 2 <=> S-Adenosyl-L-homocysteine + Precorrin 3A + H+ (R03948, EC 2.1.1.130). Catalysed by precorrin-2/cobalt-factor-2 C20-methyltransferase: cobI.
Step 3: Precorrin 3A => Precorrin 3B. Reaction R05217.
Step 4: Precorrin 3B => Precorrin 4. S-Adenosyl-L-methionine + Precorrin 3B <=> S-Adenosyl-L-homocysteine + Precorrin 4 (R05180, EC 2.1.1.131). Catalysed by precorrin-3B C17-methyltransferase / cobalt-factor III methyltransferase: cobJ.
Step 5: Precorrin 4 => Precorrin 5. S-Adenosyl-L-methionine + Precorrin 4 <=> S-Adenosyl-L-homocysteine + Precorrin 5 (R05181, EC 2.1.1.133). Catalysed by precorrin-4/cobalt-precorrin-4 C11-methyltransferase: cobM.
Step 6: Precorrin 5 => Precorrin 6X. Reaction R05219.
Step 7: Precorrin 6X => Precorrin 6Y. Reaction R05150.
Step 8: Precorrin 6Y => Precorrin 8X. 2 S-Adenosyl-L-methionine + Precorrin 6Y <=> 2 S-Adenosyl-L-homocysteine + Precorrin 8X + CO2 (R05149, EC 2.1.1.132). Catalysed by precorrin-6B C5,15-methyltransferase / cobalt-precorrin-6B C5,C15-methyltransferase: cbiE.
Step 9: Precorrin 8X <=> Hydrogenobyrinate (R05177, EC 5.4.99.61). Catalysed by precorrin-8X/cobalt-precorrin-8 methylmutase: EAG14_21785.
Step 10: Hydrogenobyrinate => Hydrogenobyrinate a,c diamide. Hydrogenobyrinate + 2 L-Glutamine + 2 ATP + 2 H2O <=> Hydrogenobyrinate a,c diamide + 2 Orthophosphate + 2 L-Glutamate + 2 ADP (R05224, EC 6.3.5.9). Catalysed by cobyrinic acid a,c-diamide synthase: EAG14_08035.
Step 11: Hydrogenobyrinate a,c diamide => Cob(II)yrinate a,c diamide. Reaction R05227.

Further reactions
Coproporphyrin III => Fe-coproporphyrin III. Fe-coproporphyrin III + 2 H+ <=> Coproporphyrin III + Fe2+ (R11329, EC 4.99.1.9). Catalysed by protoporphyrin/coproporphyrin ferrochelatase: EAG14_07650.
Siroheme => 12,18-Didecarboxysiroheme. Siroheme <=> 12,18-Didecarboxysiroheme + 2 CO2 (R12000, EC 4.1.1.111). Catalysed by siroheme decarboxylase: EAG14_01140, EAG14_01145, EAG14_01150.
Cob(I)yrinate a,c diamide => Adenosyl cobyrinate a,c diamide. Cob(I)yrinate a,c diamide + ATP <=> Adenosyl cobyrinate a,c diamide + Triphosphate (R05220, EC 2.5.1.17). Catalysed by cob(I)alamin adenosyltransferase: EAG14_21380; cob(I)alamin adenosyltransferase: cobO.
Uroporphyrinogen I => Coproporphyrinogen I. Uroporphyrinogen I <=> Coproporphyrinogen I + 4 CO2 (R04972, EC 4.1.1.37). Catalysed by uroporphyrinogen decarboxylase: EAG14_02485.
Fe2+ => Fe3+. Oxygen + 4 Fe2+ + 4 H+ <=> 4 Fe3+ + 2 H2O (R00078, EC 1.16.3.1). Catalysed by bacterioferritin: bfr (EAG14_05470), bfr (EAG14_07840).
Heme => Heme O. Heme + H2O + trans,trans-Farnesyl diphosphate <=> Heme O + Diphosphate (R07411, EC 2.5.1.141). Catalysed by heme o synthase: EAG14_16125.
Heme O => Heme A. Heme O + H2O + 2 Acceptor <=> Heme A + 2 Reduced acceptor (R07412, EC 1.17.99.9). Catalysed by heme a synthase: EAG14_16130.
Cob(I)alamin => Cobamide coenzyme. ATP + Cob(I)alamin <=> Triphosphate + Cobamide coenzyme (R01492, EC 2.5.1.17). Catalysed by cob(I)alamin adenosyltransferase: EAG14_21380; cob(I)alamin adenosyltransferase: cobO.
Cobinamide => Adenosyl cobinamide. ATP + Cobinamide <=> Triphosphate + Adenosyl cobinamide (R07268, EC 2.5.1.17). Catalysed by cob(I)alamin adenosyltransferase: EAG14_21380; cob(I)alamin adenosyltransferase: cobO.

Name of this pathway: Porphyrin metabolism - Acidovorax sp. 1608163
KEGG pathway acio00860
Class: Metabolism > Metabolism of cofactors and vitamins

Porphyrins are a group of chemical compounds with the backbone ring structure consisting of four linked pyrrole units. Metal complexes of porphyrins, as well as those of corrinoids with the one-carbon shorter ring structure, play important biological roles. They include iron-containing heme, magnesium-containing chlorophyll, nickel-containing coenzyme F430 and cobalt-containing cobamide (such as vitamin B12 coenzyme) as shown in this map.

Modules complete in this genome
Heme biosynthesis, plants and bacteria, glutamate => heme (M00121)
Cobalamin biosynthesis, cobyrinate a,c-diamide => cobalamin (M00122)
